One subsystem of SRR9275024.asm1 (Gibbons-Lab/2021_microbiome_course_data), a genome-scale metabolic model of an organism or community that the file does not name: 84 reactions and 45 genes.
The model file names no subsystems; reactions are grouped by the subsystem or pathway that their identifiers have in BiGG, VMH, KEGG or MetaCyc, so a group may be only a fragment of its pathway.

1. Adenine deaminase, EC 3.5.4.2
   Adenine + H2O + H+ -> Hypoxanthine + Ammonium  (cytosol)
   Genes: k141_17_25

2. Hypoxanthine phosphoribosyltransferase (Hypoxanthine), EC 2.4.2.8
   Hypoxanthine + 5-Phospho-alpha-D-ribose 1-diphosphate -> IMP + Diphosphate  (cytosol)
   Genes: k141_14_34

3. Purine-nucleoside phosphorylase (Inosine), EC 2.4.2.1, 2.4.2.15
   Inosine + Phosphate <-> Hypoxanthine + Alpha-D-Ribose 1-phosphate  (cytosol)

4. Purine-nucleoside phosphorylase (Deoxyinosine), EC 2.4.2.1, 2.4.2.4
   Deoxyinosine + Phosphate <-> 2-Deoxy-D-ribose 1-phosphate + Hypoxanthine  (cytosol)

5. Thymidine phosphorylase, EC 2.4.2.2, 2.4.2.4
   Phosphate + Thymidine <-> 2-Deoxy-D-ribose 1-phosphate + Thymine  (cytosol)

6. Purine-nucleoside phosphorylase (Xanthosine), EC 2.4.2.-, 2.4.2.1
   Phosphate + Xanthosine <-> Alpha-D-Ribose 1-phosphate + Xanthine  (cytosol)

7. Pyrimidine-nucleoside phosphorylase (uracil), EC 2.4.2.2, 2.4.2.3
   Phosphate + Uridine <-> Alpha-D-Ribose 1-phosphate + Uracil  (cytosol)

8. Dihydrouracil dehydrogenase (NAD), EC 1.3.1.1
   5,6-dihydrouracil + Nicotinamide adenine dinucleotide <-> H+ + Nicotinamide adenine dinucleotide - reduced + Uracil  (cytosol)
   Genes: k141_49_4

9. Uracil phosphoribosyltransferase, EC 2.4.2.9
   5-Phospho-alpha-D-ribose 1-diphosphate + Uracil -> Diphosphate + UMP  (cytosol)
   Genes: k141_54_27

10. UMP kinase, EC 2.7.4.14, 2.7.4.22, 2.7.4.4
   ATP + UMP <-> ADP + UDP  (cytosol)
   Genes: k141_33_17 or k141_8_75 or (k141_33_17 and k141_8_75)

11. Xanthine phosphoribosyltransferase, EC 2.4.2.22, 2.4.2.8
   5-Phospho-alpha-D-ribose 1-diphosphate + Xanthine -> Diphosphate + Xanthosine 5'-phosphate  (cytosol)
   Genes: k141_14_34 or k141_25_198

12. Adenylate kinase, EC 2.7.4.3
   AMP + ATP <-> 2 ADP  (cytosol)
   Genes: k141_61_69

13. Adentylate kinase (GTP), EC 2.7.4.10, 2.7.4.4
   AMP + GTP <-> ADP + GDP  (cytosol)
   Genes: k141_61_69

14. Adenylate cyclase, EC 4.6.1.1
   ATP -> CAMP + Diphosphate  (cytosol)
   Genes: k141_25_212

15. 3',5'-cyclic-nucleotide phosphodiesterase, EC 3.1.4.17, 3.1.4.53
   CAMP + H2O -> AMP + H+  (cytosol)

16. Adenosine kinase, EC 2.7.1.20, 2.7.1.74
   Adenosine + ATP -> ADP + AMP + H+  (cytosol)
   Genes: k141_61_69

17. ADPribose diphosphatase, EC 3.6.1.13
   ADPribose + H2O -> AMP + 2 H+ + Alpha-D-Ribose 5-phosphate  (cytosol)
   Genes: k141_13_59 or k141_66_27

18. Adenine phosphoribosyltransferase, EC 2.4.2.7, 2.4.2.8
   Adenine + 5-Phospho-alpha-D-ribose 1-diphosphate -> AMP + Diphosphate  (cytosol)
   Genes: k141_14_34 or k141_8_67

19. Ap4A synthetase, EC 2.7.7
   2 ATP + H+ -> P1,P4-Bis(5'-adenosyl) tetraphosphate + Diphosphate  (cytosol)
   Genes: k141_14_6

20. Ap4A hydrolase, EC 3.6.1.41
   P1,P4-Bis(5'-adenosyl) tetraphosphate + H2O -> 2 ADP + 2 H+  (cytosol)

21. ATP amine hydrolysis (spontaneous), EC 3.5.4.17, 3.5.4.18
   ATP + H2O + H+ -> ITP + Ammonium  (cytosol)
   Genes: none (spontaneous)

22. Adentylate kinase (ITP)
   AMP + ITP <-> ADP + IDP  (cytosol)
   Genes: k141_61_69

23. Nucleoside triphosphate pyrophosphorylase (itp), EC 3.6.1.-, 3.6.1.8, 3.6.1.9
   H2O + ITP -> H+ + IMP + Diphosphate  (cytosol)
   Genes: k141_25_49 or k141_36_26

24. Cytosine deaminase, EC 3.5.4.1
   Cytosine + H2O + H+ -> Ammonium + Uracil  (cytosol)
   Genes: k141_53_120 or k141_65_46

25. Cytidylate kinase (CMP), EC 2.7.4.14, 2.7.4.25
   ATP + CMP <-> ADP + CDP  (cytosol)
   Genes: k141_8_75

26. Nucleoside-diphosphate kinase (ATP:CDP), EC 2.7.4.6
   ATP + CDP <-> ADP + CTP  (cytosol)
   Genes: k141_61_69

27. Nucleoside-triphosphatase (CTP), EC 3.6.1.15, 3.6.1.5
   CTP + H2O -> CDP + H+ + Phosphate  (cytosol)
   Genes: k141_36_27

28. Pyruvate kinase(4), EC 2.7.1.40
   CDP + H+ + Phosphoenolpyruvate -> CTP + Pyruvate  (cytosol)
   Genes: k141_13_58

29. Nucleoside triphosphate pyrophosphorylase (ctp), EC 3.6.1.65, 3.6.1.8, 3.6.1.9
   CTP + H2O -> CMP + H+ + Diphosphate  (cytosol)
   Genes: k141_17_20 or k141_7_8

30. Ribonucleoside triphosphate reductase  CTP, EC 1.17.4.2
   CTP + Reduced thioredoxin -> DCTP + H2O + Oxidized thioredoxin  (cytosol)
   Genes: k141_16_14 or k141_53_193 or (k141_53_192 and k141_53_193)

31. DCTP deaminase, EC 3.5.4.13
   DCTP + H2O + H+ -> DUTP + Ammonium  (cytosol)
   Genes: k141_65_42

32. DUTP diphosphatase, EC 3.6.1.-, 3.6.1.23, 3.6.1.9
   DUTP + H2O -> DUMP + H+ + Diphosphate  (cytosol)
   Genes: k141_25_49 or k141_36_26 or k141_56_70

33. Thymidylate synthase, EC 2.1.1.45
   DUMP + 5,10-Methylenetetrahydrofolate -> 7,8-Dihydrofolate + DTMP  (cytosol)
   Genes: k141_14_18

34. DTMP kinase, EC 2.7.4.12, 2.7.4.13, 2.7.4.9
   ATP + DTMP <-> ADP + DTDP  (cytosol)
   Genes: k141_49_67

35. Nucleoside-diphosphate kinase (ATP:dTDP), EC 2.7.4.6
   ATP + DTDP <-> ADP + DTTP  (cytosol)
   Genes: k141_61_69

36. Uridylate kinase (dUMP), EC 2.7.4.13, 2.7.4.4, 2.7.4.9
   ATP + DUMP <-> ADP + DUDP  (cytosol)
   Genes: k141_33_17 or k141_49_67 or k141_8_75

37. Nucleoside-diphosphate kinase (ATP:dUDP), EC 2.7.4.6
   ATP + DUDP <-> ADP + DUTP  (cytosol)
   Genes: k141_61_69

38. Nucleoside-diphosphate kinase (ATP:dCDP), EC 2.7.4.6
   ATP + DCDP <-> ADP + DCTP  (cytosol)
   Genes: k141_61_69

39. Nucleoside triphosphate pyrophosphorylase (dctp), EC 3.6.1.12, 3.6.1.65, 3.6.1.9
   DCTP + H2O -> DCMP + H+ + Diphosphate  (cytosol)
   Genes: k141_17_20 or k141_7_8

40. Cytidylate kinase (dCMP), EC 2.7.4.13, 2.7.4.14, 2.7.4.25
   ATP + DCMP <-> ADP + DCDP  (cytosol)
   Genes: k141_8_75

41. Ribonucleoside-triphosphate reductase (CTP) (flavodoxin)
   CTP + Flavodoxin (reduced) - obsolete -> DCTP + Flavodoxin (oxidized) - obsolete + H2O  (cytosol)
   Genes: k141_53_193 or (k141_53_192 and k141_53_193)

42. Ribonucleoside-diphosphate reductase (CDP), EC 1.17.4.1
   CDP + Reduced thioredoxin -> DCDP + H2O + Oxidized thioredoxin  (cytosol)
   Genes: k141_16_14 or k141_65_26 or (k141_16_14 and k141_65_26) or (k141_65_26 and k141_65_28) or (k141_65_25 and k141_65_26 and k141_65_28)

43. Ribonucleoside-diphosphate reductase (CDP) (glutaredoxin)
   CDP + Glutaredoxin (reduced) -> DCDP + Glutaredoxin (oxidized) + H2O  (cytosol)
   Genes: k141_65_26 and k141_65_28

44. Deoxyadenylate kinase, EC 2.7.4.11, 2.7.4.13, 2.7.4.3
   ATP + DAMP <-> ADP + DADP  (cytosol)
   Genes: k141_61_69

45. Nucleoside-diphosphate kinase (ATP:dADP), EC 2.7.4.6
   ATP + DADP <-> ADP + DATP  (cytosol)
   Genes: k141_61_69

46. DATP amine hydrolysis (spontaneous)
   DATP + H2O + H+ -> DITP(4-) + Ammonium  (cytosol)
   Genes: none (spontaneous)

47. Nucleoside triphosphate pyrophosphorylase (ditp), EC 3.6.1.-, 3.6.1.66
   DITP(4-) + H2O -> DIMP C10H12N4O7P + H+ + Diphosphate  (cytosol)
   Genes: k141_25_49 or k141_36_26

48. 5'-nucleotidase (dIMP)
   DIMP C10H12N4O7P + H2O -> Deoxyinosine + Phosphate  (cytosol)

49. Diguanylate cyclase
   2 GTP -> Cyclic diguanosine monophosphate + 2 Diphosphate  (cytosol)
   Genes: k141_50_33 or k141_50_34 or k141_53_100 or k141_53_94

50. GTP diphosphohydrolase, EC 3.6.1.5
   GTP + 2 H2O -> GMP + 2 H+ + 2 Phosphate  (cytosol)
   Genes: k141_56_71

51. Guanylate kinase (GMP:ATP), EC 2.7.4.8
   ATP + GMP <-> ADP + GDP  (cytosol)
   Genes: k141_53_60

52. GTP amine hydrolysis (spontaneous)
   GTP + H2O + H+ -> Ammonium + XTP  (cytosol)
   Genes: none (spontaneous)

53. Nucleoside triphosphate pyrophosphorylase (xtp), EC 3.6.1.-, 3.6.1.66
   H2O + XTP -> H+ + Diphosphate + Xanthosine 5'-phosphate  (cytosol)
   Genes: k141_25_49 or k141_36_26

54. Guanine deaminase, EC 3.5.4.3
   Guanine + H2O + H+ -> Ammonium + Xanthine  (cytosol)
   Genes: k141_65_46

55. Guanine phosphoribosyltransferase, EC 2.4.2.22, 2.4.2.7, 2.4.2.8
   Guanine + 5-Phospho-alpha-D-ribose 1-diphosphate -> GMP + Diphosphate  (cytosol)
   Genes: k141_14_34 or k141_8_67

56. Inosine hydrolase, EC 3.2.2.1, 3.2.2.2, 3.2.2.8
   H2O + Inosine -> Hypoxanthine + D-Ribose  (cytosol)
   Genes: k141_50_25 or k141_53_30

57. Linear diguanylate phosphodiesterase
   5-Phosphoguanylyl(3->5)guanosine + H2O -> 2 GMP + H+  (cytosol)

58. Nucleoside-diphosphate kinase (ATP:GDP), EC 2.7.4.6
   ATP + GDP <-> ADP + GTP  (cytosol)
   Genes: k141_61_69

59. Nucleoside-diphosphate kinase (ATP:UDP), EC 2.7.4.6
   ATP + UDP <-> ADP + UTP  (cytosol)
   Genes: k141_61_69

60. Nucleoside triphosphate pyrophosphorylase (utp), EC 3.6.1.8, 3.6.1.9
   H2O + UTP -> H+ + Diphosphate + UMP  (cytosol)
   Genes: k141_25_49 or k141_36_26

61. Ribonucleoside triphosphate reductase  UTP, EC 1.17.4.2
   Reduced thioredoxin + UTP -> DUTP + H2O + Oxidized thioredoxin  (cytosol)
   Genes: k141_16_14 or k141_53_193 or (k141_53_192 and k141_53_193)

62. Ribonucleoside-triphosphate reductase (UTP) (flavodoxin)
   Flavodoxin (reduced) - obsolete + UTP -> DUTP + Flavodoxin (oxidized) - obsolete + H2O  (cytosol)
   Genes: k141_53_193 or (k141_53_192 and k141_53_193)

63. Nicotinate-nucleotide adenylyltransferase, EC 2.7.7.1, 2.7.7.18
   ATP + H+ + Nicotinate D-ribonucleotide <-> Deamino-NAD+ + Diphosphate  (cytosol)
   Genes: k141_13_17

64. Nucleoside-triphosphatase (GTP), EC 3.6.1.15, 3.6.1.5, 3.6.5.1, 3.6.5.2, 3.6.5.3, 3.6.5.4, 3.6.5.5, 3.6.5.6
   GTP + H2O -> GDP + H+ + Phosphate  (cytosol)
   Genes: k141_17_56 or k141_61_85 or k141_74_76 or (k141_74_76 and k141_74_77)

65. Nucleoside triphosphate pyrophosphorylase (gtp), EC 3.6.1.-, 3.6.1.8, 3.6.1.9
   GTP + H2O -> GMP + H+ + Diphosphate  (cytosol)
   Genes: k141_25_49 or k141_36_26 or k141_65_26 or k141_7_8

66. Nucleoside triphosphate tripolyhydrolase
   GTP + H2O -> Guanosine + Inorganic triphosphate  (cytosol)
   Genes: k141_74_23

67. Pyruvate kinase(2), EC 2.7.1.40
   H+ + Phosphoenolpyruvate + UDP -> Pyruvate + UTP  (cytosol)
   Genes: k141_13_58

68. Pyruvate kinase(3), EC 2.7.1.40
   GDP + H+ + Phosphoenolpyruvate -> GTP + Pyruvate  (cytosol)
   Genes: k141_13_58

69. Ribonucleoside-diphosphate reductase (ADP), EC 1.17.4.1
   ADP + Reduced thioredoxin -> DADP + H2O + Oxidized thioredoxin  (cytosol)
   Genes: k141_16_14 or k141_65_26 or (k141_16_14 and k141_65_26) or (k141_65_26 and k141_65_28) or (k141_65_25 and k141_65_26 and k141_65_28)

70. Ribonucleoside-diphosphate reductase (ADP) (glutaredoxin)
   ADP + Glutaredoxin (reduced) -> DADP + Glutaredoxin (oxidized) + H2O  (cytosol)
   Genes: k141_65_26 and k141_65_28

71. Ribonucleoside-diphosphate reductase (GDP), EC 1.17.4.1
   GDP + Reduced thioredoxin -> DGDP + H2O + Oxidized thioredoxin  (cytosol)
   Genes: k141_16_14 or k141_65_26 or (k141_16_14 and k141_65_26) or (k141_65_26 and k141_65_28) or (k141_65_25 and k141_65_26 and k141_65_28)

72. Deoxyguanylate kinase (dGMP:ATP), EC 2.7.4.12, 2.7.4.13, 2.7.4.8
   ATP + DGMP <-> ADP + DGDP  (cytosol)
   Genes: k141_53_60

73. Nucleoside-diphosphate kinase (ATP:dGDP), EC 2.7.4.6
   ATP + DGDP <-> ADP + DGTP  (cytosol)
   Genes: k141_61_69

74. Nucleoside triphosphate pyrophosphorylase (dgtp), EC 3.6.1.-, 3.6.1.19, 3.6.1.9
   DGTP + H2O -> DGMP + H+ + Diphosphate  (cytosol)
   Genes: k141_25_49 or k141_36_26 or k141_7_8

75. Nucleoside triphosphate tripolyhydrolase, EC 3.1.5.1
   DGTP + H2O -> Deoxyguanosine + Inorganic triphosphate  (cytosol)
   Genes: k141_74_23

76. Ribonucleoside-diphosphate reductase (GDP) (glutaredoxin)
   GDP + Glutaredoxin (reduced) -> DGDP + Glutaredoxin (oxidized) + H2O  (cytosol)
   Genes: k141_65_26 and k141_65_28

77. Ribonucleoside-diphosphate reductase (UDP), EC 1.17.4.1
   Reduced thioredoxin + UDP -> DUDP + H2O + Oxidized thioredoxin  (cytosol)
   Genes: k141_16_14 or k141_65_26 or (k141_16_14 and k141_65_26) or (k141_65_26 and k141_65_28) or (k141_65_25 and k141_65_26 and k141_65_28)

78. Ribonucleoside-diphosphate reductase (UDP) (glutaredoxin)
   Glutaredoxin (reduced) + UDP -> DUDP + Glutaredoxin (oxidized) + H2O  (cytosol)
   Genes: k141_65_26 and k141_65_28

79. Ribonucleoside triphosphate reductase  ATP, EC 1.17.4.2
   ATP + Reduced thioredoxin -> DATP + H2O + Oxidized thioredoxin  (cytosol)
   Genes: k141_16_14 or k141_53_193 or (k141_53_192 and k141_53_193)

80. Ribonucleoside-triphosphate reductase (ATP) (flavodoxin)
   ATP + Flavodoxin (reduced) - obsolete -> DATP + Flavodoxin (oxidized) - obsolete + H2O  (cytosol)
   Genes: k141_53_193 or (k141_53_192 and k141_53_193)

81. Ribonucleoside triphosphate reductase  GTP, EC 1.17.4.2
   GTP + Reduced thioredoxin -> DGTP + H2O + Oxidized thioredoxin  (cytosol)
   Genes: k141_16_14 or k141_53_193 or (k141_53_192 and k141_53_193)

82. Ribonucleoside-triphosphate reductase (GTP) (flavodoxin)
   Flavodoxin (reduced) - obsolete + GTP -> DGTP + Flavodoxin (oxidized) - obsolete + H2O  (cytosol)
   Genes: k141_53_193 or (k141_53_192 and k141_53_193)

83. Thymidine kinase (ATP:thymidine), EC 2.7.1.145, 2.7.1.21
   ATP + Thymidine -> ADP + DTMP + H+  (cytosol)
   Genes: k141_49_67

84. Xanthosine hydrolase, EC 3.2.2.1
   H2O + Xanthosine -> D-Ribose + Xanthine  (cytosol)
   Genes: k141_53_30

Subsystem: Nucleotide Salvage Pathway